Biosynthesis of various plant secondary metabolites - Thermomonas sp. XSG
KEGG pathway thex00999
Organism: Thermomonas sp. XSG (Prokaryotes > Bacteria > other Gammaproteobacteria > Thermomonas)
Genes are placed on KEGG's reference pathway by orthology. The organism may not use every step.
Only part of this genome's gene assignments is listed here.
Class: Metabolism > Biosynthesis of other secondary metabolites

Reactions
* 3-Dehydroshikimate => 3,5-Dehydroshikimate. 3-Dehydroshikimate + NADP+ <=> 3,5-Dehydroshikimate + NADPH + H+ (R12885, EC 1.1.1.25). Catalysed by shikimate dehydrogenase: aroE (ICG51_001271).
